UDP-N-acetylmuramoyl-pentapeptide biosynthesis I (meso-diaminopimelate containing) in an organism or community that the file does not name
Subsystem of filtered-Reactions.tbl (DriesClose/Validation-PaRMMoSaHN), a genome-scale metabolic model of an organism or community that the file does not name. It holds 10 reactions and 9 genes.

- L-Glutamate <-> D-Glutamate in the cytosol. glutamate racemase (EC 5.1.1.3), encoded by KDHFCO_06185.
- ATP + D-Glutamate + UDP-N-acetylmuramoyl-L-alanine -> Phosphate + H+ + ADP + UDP-N-acetylmuramoyl-L-alanyl-D-glutamate in the cytosol. UDP-N-acetylmuramoyl-L-alanine:D-glutamate ligase(ADP-forming) (EC 6.3.2.9), encoded by KDHFCO_04770.
- ATP + meso-2,6-Diaminopimelate + UDP-N-acetylmuramoyl-L-alanyl-D-glutamate -> Phosphate + H+ + ADP + UDP-N-acetylmuramoyl-L-alanyl-D-gamma-glutamyl-meso-2-6-diaminopimelate in the cytosol. UDP-N-acetylmuramoyl-L-alanyl-D-glutamate:(L)-meso-2,6-diaminoheptanedioate gamma-ligase (ADP-forming) (EC 6.3.2.13), encoded by KDHFCO_10315.
- ATP + Ala-Ala + UDP-N-acetylmuramoyl-L-alanyl-D-gamma-glutamyl-meso-2-6-diaminopimelate -> Phosphate + H+ + ADP + UDP-N-acetylmuramoyl-L-alanyl-D-glutamyl-6-carboxy-L-lysyl-D-alanyl- D-alanine in the cytosol. UDP-N-acetylmuramoyl-L-alanyl-D-glutamyl-meso-2,6-diaminoheptanedioate:D-alanyl-D-alanine ligase(ADP-forming) (EC 6.3.2.10), encoded by KDHFCO_01910.
- Phosphoenolpyruvate + UDP-N-acetylglucosamine -> Phosphate + UDP-N-acetylglucosamine enolpyruvate in the cytosol. Phosphoenolpyruvate:UDP-N-acetyl-D-glucosamine 1-carboxyvinyl-transferase (EC 2.5.1.7), encoded by KDHFCO_01735 or KDHFCO_02685.
- H+ + NADH + UDP-N-acetylglucosamine enolpyruvate -> NAD + UDP-MurNAc in the cytosol. UDP-N-acetylmuramate:NADP+ oxidoreductase (EC 1.3.1.98, 1.1.1.158), encoded by KDHFCO_06970.
- ATP + L-Alanine + UDP-MurNAc -> Phosphate + H+ + ADP + UDP-N-acetylmuramoyl-L-alanine in the cytosol. UDP-N-acetylmuramate:L-alanine ligase (ADP-forming) (EC 6.3.2.8), encoded by KDHFCO_12020.
- H+ + NADPH + UDP-N-acetylglucosamine enolpyruvate -> NADP + UDP-MurNAc in the cytosol. UDP-N-acetylmuramate:NADP+ oxidoreductase (EC 1.3.1.98, 1.1.1.158), encoded by KDHFCO_06970.
- ATP + 2 D-Alanine -> Phosphate + H+ + ADP + Ala-Ala in the cytosol. D-AlanineD-Alanine ligase (ADP-forming) (EC 6.3.2.4), encoded by KDHFCO_01905.
- ATP + Ala-Ala + UDP-N-acetylmuramoyl-L-alanyl-D-glutamyl-L-lysine -> Phosphate + H+ + ADP + UDP-N-acetylmuramoyl-L-alanyl-D-glutamyl-L-lysyl-D-alanyl-D-alanine in the cytosol. UDP-N-acetylmuramoyl-L-alanyl-D-glutamyl-L-lysine:alanyl-D-alanine ligase (ADP-forming) (EC 6.3.2.10), encoded by KDHFCO_01910.